EMBL GEMs Enterococcus cecorum SA3: Alanine and Aspartate Metabolism
Organism: Enterococcus cecorum SA3
5 reactions and 6 genes.
The model file names no subsystems; reactions are grouped by the subsystem or pathway that their identifiers have in BiGG, VMH, KEGG or MetaCyc, so a group may be only a fragment of its pathway.

reaction | equation | compartment | EC | gene rule | PMID
ALAR: Alanine racemase | L-Alanine <=> D-Alanine | cytosol | 5.1.1.1 | alr [WP_016251363_1] | -
ALATA_L: L-alanine transaminase | 2-Oxoglutarate + L-Alanine <=> L-Glutamate + Pyruvate | cytosol | 2.6.1.2 | DQL78_RS05505 [WP_016252084_1] | -
ASPTA: Aspartate transaminase | 2-Oxoglutarate + L-Aspartate <=> L-Glutamate + Oxaloacetate | cytosol | 2.6.1.1 | DQL78_RS04590 [WP_016251908_1] or DQL78_RS05505 [WP_016252084_1] | -
ASNN: L-asparaginase | L-Asparagine + H2O => L-Aspartate + Ammonium | cytosol | 3.5.1.38 | WP_047338747.1 | -
ASNS1: Asparagine synthase (glutamine-hydrolysing) | L-Aspartate + ATP + L-Glutamine + H2O => AMP + L-Asparagine + L-Glutamate + H+ + Diphosphate | cytosol | 6.3.5.4 | WP_047341003.1 or WP_050047319.1 | -

Genes: alr, DQL78_RS05505, WP_047338747.1, WP_047341003.1, WP_050047319.1, DQL78_RS04590